Pathway: Quorum sensing - Bdellovibrio bacteriovorus 109J
KEGG pathway bbac02024
Organism: Bdellovibrio bacteriovorus 109J (Prokaryotes > Bacteria > Bdellovibrionota > Bdellovibrio)
The steps and any description are KEGG's general ones. This genome's genes are matched to them by orthology.
Class: Cellular Processes > Cellular community - prokaryotes

Quorum sensing (QS) is a regulatory system that allows bacteria to share information about cell density and adjust gene expression accordingly. All QS bacteria produce and release chemical signal molecules called autoinducers (AIs) that increase in concentration as a function of cell density. The most commonly studied AIs belong to one of the following three categories: acylated homoserine lactones, also referred to as AI-1, used by Gram-negative bacteria; peptide signals, used by Gram-positive bacteria; and AI-2, used by both Gram-negative and Gram-positive bacteria. QS can be divided into at least 4 steps: production of AIs by the bacterial cell; release of AIs, either actively or passively, into the surrounding environment; recognition of AIs by specific receptors; and leading to changes in gene regulation once they exceed a threshold concentration. The processes controlled by QS include virulence, competence, conjugation, antibiotic production, motility, sporulation, and biofilm formation.

Genes:
EP01_04915: Fis family transcriptional regulator [K07667]
EP01_02120: ethanolamine utilization protein EutJ [K01999]
EP01_02125: ABC transporter permease [K01997]
EP01_02130: ABC transporter [K01998]
livG (EP01_02135): leucine/isoleucine/valine transporter ATP-binding subunit [K01995]
EP01_02140: amino acid ABC transporter ATPase [K01996]
EP01_00470: hypothetical protein [K20276]
EP01_00475: hypothetical protein [K20276]
EP01_10485: hypothetical protein [K20276]
EP01_13005: hemagglutinin [K20276]
EP01_04320: RTX family exoprotein [K20276]
EP01_05130: long-chain fatty acid--CoA ligase [K01897; EC 6.2.1.3]
EP01_01045: long-chain fatty acid--CoA ligase [K01897; EC 6.2.1.3]
EP01_01330: cyclic nucleotide-binding protein [K10914]
EP01_14135: transcriptional regulator [K10914]
EP01_00595: cyclic AMP receptor protein [K10914]
EP01_09725: nucleotide-gated potassium channel protein [K10914]
EP01_06505: porin [K10914]
EP01_02495: transcriptional regulator [K10914]
EP01_16415: hypothetical protein [K10914]
EP01_02905: diaminohydroxyphosphoribosylaminopyrimidine deaminase [K11752; EC 3.5.4.26, 1.1.1.193]
EP01_16955: membrane protein [K18139]
EP01_05905: peptide ABC transporter [K15580]
EP01_09710: oligopeptide ABC transporter permease [K15581]
EP01_09705: peptide ABC transporter permease [K15582]
EP01_07235: ABC transporter substrate-binding protein [K02035]
EP01_07240: diguanylate cyclase [K02033]
EP01_07245: ABC transporter permease [K02034]
EP01_16080: ABC transporter ATP-binding protein [K02031]
EP01_07225: peptide ABC transporter ATP-binding protein [K02031]
EP01_07230: peptide ABC transporter ATP-binding protein [K02032]
EP01_12035: molecular chaperone GroEL [K03217]
EP01_01455: serine protease precursor [K14645; EC 3.4.21.-]
EP01_00275: preprotein translocase subunit SecE [K03073]
EP01_15265: preprotein translocase subunit SecG [K03075]
EP01_00110: preprotein translocase subunit SecY [K03076]
EP01_07435: preprotein translocase subunit YajC [K03210]
EP01_13300: preprotein translocase subunit SecA [K03070; EC 7.4.2.8]
EP01_15845: cell division protein FtsY [K03110]
EP01_06620: signal recognition particle [K03106; EC 3.6.5.4]
